One subsystem of AGORA2 Treponema denticola ATCC 33521, a genome-scale metabolic model of Treponema denticola ATCC 33521, version 2.01: 12 reactions and 6 genes.

1. Meso-diaminopimelate D-dehydrogenase, EC 1.4.1.16
   meso-2,6-Diaminoheptanedioate + H2O + NADP+ ⇌ H+ + L-2-Amino-6-oxopimelate + NADPH + Ammonium  (cytosol)

2. dihydrofolate synthase, EC 6.3.2.12
   ATP + Dihydropteroate + L-glutamate → ADP + 7,8-Dihydrofolate + H+ + phosphate  (cytosol)
   Genes: HMPREF9735_RS09545 and HMPREF9735_RS09545

3. Formiminotetrahydrofolate Cyclodeaminase (Ec 4.3.1.4), EC 3.2.1.18
   5-Formiminotetrahydrofolate + 2 H+ ⇌ 5,10-Methenyltetrahydrofolate + Ammonium  (cytosol)
   Genes: HMPREF9735_RS01790

4. Methenyltetrahydrofolate Cyclohydrolase, EC 3.5.4.9
   H2O + 5,10-Methenyltetrahydrofolate ⇌ 10-Formyltetrahydrofolate + H+  (cytosol)
   Genes: HMPREF9735_RS01930 or (HMPREF9735_RS01960 and HMPREF9735_RS01960)

5. Folylpolyglutamate Synthetase (10Fthf), EC 6.3.2.17
   10-Formyltetrahydrofolate + ATP + 4 L-glutamate → 10-formyltetrahydrofolate-[Glu](5) + ADP + 3 H2O + H+ + phosphate  (cytosol)
   Genes: HMPREF9735_RS09545 and HMPREF9735_RS09545

6. Methylenetetrahydrofolate Dehydrogenase (NADP), EC 1.5.1.5
   5,10-Methylenetetrahydrofolate + NADP+ ⇌ 5,10-Methenyltetrahydrofolate + NADPH  (cytosol)
   Genes: HMPREF9735_RS01960 and HMPREF9735_RS01960

7. 5-Formethyltetrahydrofolate Cyclo-Ligase, EC 6.3.3.2
   5-formyltetrahydrofolate(2-) + ATP → ADP + 5,10-Methenyltetrahydrofolate + phosphate  (cytosol)
   Genes: HMPREF9735_RS09965

8. Glutamate formiminotransferase (EC 2.1.2.5) @ Glutamate formyltransferase
   5-Formiminotetrahydrofolate + L-glutamate ⇌ N-Formimidoyl-L-glutamate + H+ + 5,6,7,8-Tetrahydrofolate  (cytosol)
   Genes: HMPREF9735_RS00605

9. tetrahydrofolate NAD oxidoreductase, EC 1.5.1.3
   2 NAD+ + 5,6,7,8-Tetrahydrofolate ⇌ Folate + H+ + 2 NADH  (cytosol)

10. TetrahydrofolateL-glutamate gamma-ligase (ADP-forming), EC 6.3.2.17
   ATP + L-glutamate + 5,6,7,8-Tetrahydrofolate → ADP + H+ + phosphate + Tetrahydrofolyl-[Glu](2)  (cytosol)
   Genes: HMPREF9735_RS09545 and HMPREF9735_RS09545

11. Formate-Tetrahydrofolate Ligase, EC 6.3.2.17
   ATP + Formate + 5,6,7,8-Tetrahydrofolate → 10-Formyltetrahydrofolate + ADP + phosphate  (cytosol)
   Genes: HMPREF9735_RS01930

12. 5-Methyltetrahydrofolate:NAD+ Oxidoreductase / Ec:1.5.1.20
   5-Methyltetrahydrofolate + NAD+ ⇌ 2 H+ + 5,10-Methylenetetrahydrofolate + NADH  (cytosol)

Subsystem: Folate metabolism